Aliivibrio_sp_A31_bc75_testmultiplegenomes (TheMEMOLab/SalmonMicrobialGenomeAtlas_SMGA): Fatty acid biosynthesis
Organism: an organism or community that the file does not name
35 reactions and 22 genes.
The model file names no subsystems; reactions are grouped by the subsystem or pathway that their identifiers have in BiGG, VMH, KEGG or MetaCyc, so a group may be only a fragment of its pathway.

- ATP + Bicarbonate + Acetyl-CoA => H+ + ADP + Phosphate + Malonyl CoA in the cytosol. Acetyl CoA carbon dioxide ligase ADP forming (EC 6.4.1.2), encoded by Aliivibrio_sp._A31_bc75__testmultiplegenomes.RAST.CDS.2502 or Aliivibrio_sp._A31_bc75__testmultiplegenomes.RAST.CDS.7.
- H+ + Malonyl CoA + ACP <=> CoA + Malonyl-[acyl-carrier protein] in the cytosol. Malonyl CoA acyl carrier protein S malonyltransferase (EC 2.3.1.39, 2.3.1.85, 2.3.1.86), encoded by (Aliivibrio_sp._A31_bc75__testmultiplegenomes.RAST.CDS.1025 or Aliivibrio_sp._A31_bc75__testmultiplegenomes.RAST.CDS.2723 or Aliivibrio_sp._A31_bc75__testmultiplegenomes.RAST.CDS.1026) or Aliivibrio_sp._A31_bc75__testmultiplegenomes.RAST.CDS.2721.
- Octanoyl-ACP (n-C8:0ACP) + Malonyl-[acyl-carrier protein] => CO2 + 3 Oxodecanoyl acyl carrier protein + ACP in the cytosol. Octanoyl acyl carrier protein malonyl acyl carrier protein C acyltransferase decarboxylating (EC 2.3.1.179, 2.3.1.180, 2.3.1.41), encoded by Aliivibrio_sp._A31_bc75__testmultiplegenomes.RAST.CDS.2 or Aliivibrio_sp._A31_bc75__testmultiplegenomes.RAST.CDS.2724 or Aliivibrio_sp._A31_bc75__testmultiplegenomes.RAST.CDS.1015 or Aliivibrio_sp._A31_bc75__testmultiplegenomes.RAST.CDS.1028.
- NADP+ + 3R 3 Hydroxydecanoyl acyl carrier protein <=> H+ + NADPH + 3 Oxodecanoyl acyl carrier protein in the cytosol. 3R 3 Hydroxydecanoyl acyl carrier protein NADP plus oxidoreductase (EC 1.1.1.100, 2.3.1.85, 2.3.1.86), encoded by Aliivibrio_sp._A31_bc75__testmultiplegenomes.RAST.CDS.1013 or Aliivibrio_sp._A31_bc75__testmultiplegenomes.RAST.CDS.2722.
- Acetyl-CoA + ACP <=> CoA + Acetyl-ACP in the cytosol. acetyl CoA acyl carrier protein S acetyltransferase (EC 2.3.1.179, 2.3.1.180, 2.3.1.38), encoded by Aliivibrio_sp._A31_bc75__testmultiplegenomes.RAST.CDS.1026 or Aliivibrio_sp._A31_bc75__testmultiplegenomes.RAST.CDS.1025 or Aliivibrio_sp._A31_bc75__testmultiplegenomes.RAST.CDS.2723.
- Malonyl-[acyl-carrier protein] + Acetyl-ACP => CO2 + Acetoacetyl-ACP + ACP in the cytosol. Acyl acyl carrier protein malonyl acyl carrier protein C acyltransferase decarboxylating (EC 2.3.1.179, 2.3.1.180, 2.3.1.41), encoded by Aliivibrio_sp._A31_bc75__testmultiplegenomes.RAST.CDS.2 or Aliivibrio_sp._A31_bc75__testmultiplegenomes.RAST.CDS.1012 or Aliivibrio_sp._A31_bc75__testmultiplegenomes.RAST.CDS.2724 or Aliivibrio_sp._A31_bc75__testmultiplegenomes.RAST.CDS.1015 or Aliivibrio_sp._A31_bc75__testmultiplegenomes.RAST.CDS.1028.
- H+ + CoA + Palmitoyl-ACP (n-C16:0ACP) <=> Palmitoyl-CoA (n-C16:0CoA) + ACP in the cytosol. Acyl carrier protein acetyltransferase, encoded by Aliivibrio_sp._A31_bc75__testmultiplegenomes.RAST.CDS.2721.
- NADP+ + 3R 3 Hydroxybutanoyl acyl carrier protein <=> NADPH + Acetoacetyl-ACP in the cytosol. 3R 3 Hydroxybutanoyl acyl carrier protein NADP plus oxidoreductase (EC 1.1.1.100, 2.3.1.85, 2.3.1.86), encoded by Aliivibrio_sp._A31_bc75__testmultiplegenomes.RAST.CDS.1013 or Aliivibrio_sp._A31_bc75__testmultiplegenomes.RAST.CDS.2722.
- Myristoyl-ACP (n-C14:0ACP) + Malonyl-[acyl-carrier protein] => CO2 + 3 Oxohexadecanoyl acp + ACP in the cytosol. Tetradecanoyl acyl carrier protein malonyl acyl carrier protein C acyltransferase decarboxylating (EC 2.3.1.179, 2.3.1.180, 2.3.1.41), encoded by Aliivibrio_sp._A31_bc75__testmultiplegenomes.RAST.CDS.2 or Aliivibrio_sp._A31_bc75__testmultiplegenomes.RAST.CDS.1012 or Aliivibrio_sp._A31_bc75__testmultiplegenomes.RAST.CDS.2724 or Aliivibrio_sp._A31_bc75__testmultiplegenomes.RAST.CDS.1015 or Aliivibrio_sp._A31_bc75__testmultiplegenomes.RAST.CDS.1028.
- NADP+ + 3R 3 Hydroxypalmitoyl acyl carrier protein <=> NADPH + 3 Oxohexadecanoyl acp in the cytosol. 3R 3 Hydroxypalmitoyl acyl carrier protein NADP plus oxidoreductase (EC 1.1.1.100, 2.3.1.85, 2.3.1.86), encoded by Aliivibrio_sp._A31_bc75__testmultiplegenomes.RAST.CDS.1013 or Aliivibrio_sp._A31_bc75__testmultiplegenomes.RAST.CDS.2722.
- Dodecanoyl-ACP (n-C12:0ACP) + Malonyl-[acyl-carrier protein] => CO2 + 3 Oxotetradecanoyl acyl carrier protein + ACP in the cytosol. dodecanoyl acyl carrier protein malonyl acyl carrier protein C acyltransferase decarboxylating (EC 2.3.1.179, 2.3.1.180, 2.3.1.41), encoded by Aliivibrio_sp._A31_bc75__testmultiplegenomes.RAST.CDS.2 or Aliivibrio_sp._A31_bc75__testmultiplegenomes.RAST.CDS.2724 or Aliivibrio_sp._A31_bc75__testmultiplegenomes.RAST.CDS.1015 or Aliivibrio_sp._A31_bc75__testmultiplegenomes.RAST.CDS.1028.
- NADP+ + (R)-3-Hydroxytetradecanoyl-[acyl-carrier protein] <=> NADPH + 3 Oxotetradecanoyl acyl carrier protein in the cytosol. 3R 3 Hydroxytetradecanoyl acyl carrier protein NADP plus oxidoreductase (EC 1.1.1.100, 2.3.1.85, 2.3.1.86), encoded by Aliivibrio_sp._A31_bc75__testmultiplegenomes.RAST.CDS.2722.
- Butyryl-ACP (n-C4:0ACP) + Malonyl-[acyl-carrier protein] => CO2 + 3 Oxohexanoyl acyl carrier protein + ACP in the cytosol. butyryl acyl carrier protein malonyl acyl carrier protein C acyltransferase decarboxylating (EC 2.3.1.179, 2.3.1.180, 2.3.1.41), encoded by Aliivibrio_sp._A31_bc75__testmultiplegenomes.RAST.CDS.2 or Aliivibrio_sp._A31_bc75__testmultiplegenomes.RAST.CDS.1012 or Aliivibrio_sp._A31_bc75__testmultiplegenomes.RAST.CDS.2724 or Aliivibrio_sp._A31_bc75__testmultiplegenomes.RAST.CDS.1015 or Aliivibrio_sp._A31_bc75__testmultiplegenomes.RAST.CDS.1028.
- NADP+ + 3 Hydroxyhexanoyl acp <=> NADPH + 3 Oxohexanoyl acyl carrier protein in the cytosol. 3R 3 Hydroxyhexanoyl acyl carrier protein NADP plus oxidoreductase (EC 1.1.1.100, 2.3.1.85, 2.3.1.86), encoded by Aliivibrio_sp._A31_bc75__testmultiplegenomes.RAST.CDS.1013 or Aliivibrio_sp._A31_bc75__testmultiplegenomes.RAST.CDS.2722.
- Decanoyl-ACP (n-C10:0ACP) + Malonyl-[acyl-carrier protein] => CO2 + 3 Oxododecanoyl acyl carrier protein + ACP in the cytosol. Decanoyl acyl carrier protein malonyl acyl carrier protein C acyltransferase decarboxylating (EC 2.3.1.179, 2.3.1.180, 2.3.1.41), encoded by Aliivibrio_sp._A31_bc75__testmultiplegenomes.RAST.CDS.2 or Aliivibrio_sp._A31_bc75__testmultiplegenomes.RAST.CDS.2724 or Aliivibrio_sp._A31_bc75__testmultiplegenomes.RAST.CDS.1015 or Aliivibrio_sp._A31_bc75__testmultiplegenomes.RAST.CDS.1028.
- NADP+ + 3 Hydroxydodecanoyl acyl carrier protein <=> NADPH + 3 Oxododecanoyl acyl carrier protein in the cytosol. 3R 3 Hydroxydodecanoyl acyl carrier protein NADP plus oxidoreductase (EC 1.1.1.100, 2.3.1.85, 2.3.1.86), encoded by Aliivibrio_sp._A31_bc75__testmultiplegenomes.RAST.CDS.2722.
- H+ + Hexanoyl-ACP (n-C6:0ACP) + Malonyl-[acyl-carrier protein] => CO2 + 3 Oxooctanoyl acyl carrier protein + ACP in the cytosol. hexanoyl acyl carrier protein malonyl acyl carrier protein C acyltransferase decarboxylating (EC 2.3.1.179, 2.3.1.180, 2.3.1.41), encoded by Aliivibrio_sp._A31_bc75__testmultiplegenomes.RAST.CDS.2 or Aliivibrio_sp._A31_bc75__testmultiplegenomes.RAST.CDS.1012 or Aliivibrio_sp._A31_bc75__testmultiplegenomes.RAST.CDS.2724 or Aliivibrio_sp._A31_bc75__testmultiplegenomes.RAST.CDS.1015 or Aliivibrio_sp._A31_bc75__testmultiplegenomes.RAST.CDS.1028.
- NADP+ + 3 Hydroxyoctanoyl acyl carrier protein <=> H+ + NADPH + 3 Oxooctanoyl acyl carrier protein in the cytosol. 3R 3 Hydroxyoctanoyl acyl carrier protein NADP plus oxidoreductase (EC 1.1.1.100, 2.3.1.85, 2.3.1.86), encoded by Aliivibrio_sp._A31_bc75__testmultiplegenomes.RAST.CDS.1013 or Aliivibrio_sp._A31_bc75__testmultiplegenomes.RAST.CDS.2722.
- Acetyl-CoA + Malonyl-[acyl-carrier protein] => CO2 + CoA + Acetoacetyl-ACP in the cytosol. FabH (EC 2.3.1.180), encoded by Aliivibrio_sp._A31_bc75__testmultiplegenomes.RAST.CDS.2720.
- ATP + CoA + Hexadecanoate (n-C16:0) => H+ + Diphosphate + AMP + Palmitoyl-CoA (n-C16:0CoA) in the cytosol. Palmitate CoA ligase AMP forming (EC 6.2.1.3), encoded by Aliivibrio_sp._A31_bc75__testmultiplegenomes.RAST.CDS.2752 or Aliivibrio_sp._A31_bc75__testmultiplegenomes.RAST.CDS.1353 or Aliivibrio_sp._A31_bc75__testmultiplegenomes.RAST.CDS.2196 or Aliivibrio_sp._A31_bc75__testmultiplegenomes.RAST.CDS.2204.
- 3R 3 Hydroxybutanoyl acyl carrier protein <=> H2O + But-2-enoyl-[acyl-carrier protein] in the cytosol. 3R 3 Hydroxybutanoyl acyl carrier protein hydro lyase (EC 4.2.1.58), encoded by Aliivibrio_sp._A31_bc75__testmultiplegenomes.RAST.CDS.2497 or Aliivibrio_sp._A31_bc75__testmultiplegenomes.RAST.CDS.518.
- 2 H+ + NADH + But-2-enoyl-[acyl-carrier protein] => NAD+ + Butyryl-ACP (n-C4:0ACP) in the cytosol. Butyryl acyl carrier protein malonyl CoA C acyltransferasedecarboxylating oxoacyl and enoyl reducing (EC 1.3.1.9, 2.3.1.86), encoded by Aliivibrio_sp._A31_bc75__testmultiplegenomes.RAST.CDS.976 or Aliivibrio_sp._A31_bc75__testmultiplegenomes.RAST.CDS.977.
- 3 Hydroxyhexanoyl acp <=> H2O + Trans Hex 2 enoyl acp in the cytosol. 3R 3 Hydroxybutanoyl acyl carrier protein hydro lyase (EC 2.3.1.85, 2.3.1.86, 4.2.1.58), encoded by Aliivibrio_sp._A31_bc75__testmultiplegenomes.RAST.CDS.2497 or Aliivibrio_sp._A31_bc75__testmultiplegenomes.RAST.CDS.518.
- H+ + NADH + Trans Hex 2 enoyl acp => NAD+ + Hexanoyl-ACP (n-C6:0ACP) in the cytosol. Hexanoyl acyl carrier protein malonyl CoA C acyltransferasedecarboxylating oxoacyl and enoyl reducing (EC 1.3.1.9, 2.3.1.86), encoded by Aliivibrio_sp._A31_bc75__testmultiplegenomes.RAST.CDS.977 or Aliivibrio_sp._A31_bc75__testmultiplegenomes.RAST.CDS.976.
- 3 Hydroxydodecanoyl acyl carrier protein <=> H2O + Trans Dodec 2 enoyl acyl carrier protein in the cytosol. 3R 3 Hydroxybutanoyl acyl carrier protein hydro lyase (EC 2.3.1.85, 2.3.1.86, 4.2.1.58), encoded by Aliivibrio_sp._A31_bc75__testmultiplegenomes.RAST.CDS.2497 or Aliivibrio_sp._A31_bc75__testmultiplegenomes.RAST.CDS.518.
- 2 H+ + NADH + Trans Dodec 2 enoyl acyl carrier protein => NAD+ + Dodecanoyl-ACP (n-C12:0ACP) in the cytosol. Dodecanoyl acyl carrier protein malonyl CoA C acyltransferasedecarboxylating oxoacyl and enoyl reducing (EC 1.3.1.9, 2.3.1.86), encoded by Aliivibrio_sp._A31_bc75__testmultiplegenomes.RAST.CDS.976 or Aliivibrio_sp._A31_bc75__testmultiplegenomes.RAST.CDS.977.
- 3R 3 Hydroxypalmitoyl acyl carrier protein <=> H2O + Trans-Hexadec-2-enoyl-[acyl-carrier protein] in the cytosol. 3R 3 Hydroxypalmitoyl acyl carrier protein hydro lyase (EC 2.3.1.85, 2.3.1.86, 4.2.1.61), encoded by Aliivibrio_sp._A31_bc75__testmultiplegenomes.RAST.CDS.2497 or Aliivibrio_sp._A31_bc75__testmultiplegenomes.RAST.CDS.518.
- H+ + NADH + Trans-Hexadec-2-enoyl-[acyl-carrier protein] => NAD+ + Palmitoyl-ACP (n-C16:0ACP) in the cytosol. Hexadecanoyl acyl carrier protein malonyl CoA C acyltransferasedecarboxylating oxoacyl and enoyl reducing (EC 1.3.1.9, 2.3.1.86), encoded by Aliivibrio_sp._A31_bc75__testmultiplegenomes.RAST.CDS.976 or Aliivibrio_sp._A31_bc75__testmultiplegenomes.RAST.CDS.977.
- 3R 3 Hydroxydecanoyl acyl carrier protein <=> H2O + H+ + Trans Dec 2 enoyl acyl carrier protein in the cytosol. 3R 3 Hydroxybutanoyl acyl carrier protein hydro lyase (EC 2.3.1.85, 2.3.1.86, 4.2.1.58), encoded by Aliivibrio_sp._A31_bc75__testmultiplegenomes.RAST.CDS.518.
- 2 H+ + NADH + Trans Dec 2 enoyl acyl carrier protein => NAD+ + Decanoyl-ACP (n-C10:0ACP) in the cytosol. Decanoyl acyl carrier protein malonyl CoA C acyltransferasedecarboxylating oxoacyl and enoyl reducing (EC 1.3.1.9, 2.3.1.86), encoded by Aliivibrio_sp._A31_bc75__testmultiplegenomes.RAST.CDS.977 or Aliivibrio_sp._A31_bc75__testmultiplegenomes.RAST.CDS.976.
- Trans Dec 2 enoyl acyl carrier protein <=> cis-3-Decenoyl-[acyl-carrier protein] in the cytosol. decenoyl acyl carrier protein delta2 trans delta3 cis isomerase (EC 5.3.3.14), encoded by Aliivibrio_sp._A31_bc75__testmultiplegenomes.RAST.CDS.518 or Aliivibrio_sp._A31_bc75__testmultiplegenomes.RAST.CDS.518.
- 3 Hydroxyoctanoyl acyl carrier protein <=> H2O + Trans Oct 2 enoyl acp in the cytosol. 3R 3 Hydroxybutanoyl acyl carrier protein hydro lyase (EC 2.3.1.85, 2.3.1.86, 4.2.1.58), encoded by Aliivibrio_sp._A31_bc75__testmultiplegenomes.RAST.CDS.2497 or Aliivibrio_sp._A31_bc75__testmultiplegenomes.RAST.CDS.518.
- H+ + NADH + Trans Oct 2 enoyl acp => NAD+ + Octanoyl-ACP (n-C8:0ACP) in the cytosol. Octanoyl acyl carrier protein malonyl CoA C acyltransferasedecarboxylating oxoacyl and enoyl reducing (EC 1.3.1.9, 2.3.1.86), encoded by Aliivibrio_sp._A31_bc75__testmultiplegenomes.RAST.CDS.977 or Aliivibrio_sp._A31_bc75__testmultiplegenomes.RAST.CDS.976.
- (R)-3-Hydroxytetradecanoyl-[acyl-carrier protein] <=> H2O + Trans-Tetradec-2-enoyl-[acyl-carrier protein] in the cytosol. 3R 3 Hydroxypalmitoyl acyl carrier protein hydro lyase (EC 2.3.1.85, 2.3.1.86, 4.2.1.59), encoded by Aliivibrio_sp._A31_bc75__testmultiplegenomes.RAST.CDS.518.
- 2 H+ + NADH + Trans-Tetradec-2-enoyl-[acyl-carrier protein] => NAD+ + Myristoyl-ACP (n-C14:0ACP) in the cytosol. Tetradecanoyl acyl carrier protein malonyl CoA C acyltransferasedecarboxylating oxoacyl and enoyl reducing (EC 1.3.1.9, 2.3.1.86), encoded by Aliivibrio_sp._A31_bc75__testmultiplegenomes.RAST.CDS.977 or Aliivibrio_sp._A31_bc75__testmultiplegenomes.RAST.CDS.976.

Genes: Aliivibrio_sp._A31_bc75__testmultiplegenomes.RAST.CDS.2502, Aliivibrio_sp._A31_bc75__testmultiplegenomes.RAST.CDS.7, Aliivibrio_sp._A31_bc75__testmultiplegenomes.RAST.CDS.2752, Aliivibrio_sp._A31_bc75__testmultiplegenomes.RAST.CDS.1353, Aliivibrio_sp._A31_bc75__testmultiplegenomes.RAST.CDS.2196, Aliivibrio_sp._A31_bc75__testmultiplegenomes.RAST.CDS.2204, Aliivibrio_sp._A31_bc75__testmultiplegenomes.RAST.CDS.976, Aliivibrio_sp._A31_bc75__testmultiplegenomes.RAST.CDS.977, Aliivibrio_sp._A31_bc75__testmultiplegenomes.RAST.CDS.2497, Aliivibrio_sp._A31_bc75__testmultiplegenomes.RAST.CDS.518, Aliivibrio_sp._A31_bc75__testmultiplegenomes.RAST.CDS.1013, Aliivibrio_sp._A31_bc75__testmultiplegenomes.RAST.CDS.2722, Aliivibrio_sp._A31_bc75__testmultiplegenomes.RAST.CDS.2, Aliivibrio_sp._A31_bc75__testmultiplegenomes.RAST.CDS.2724, Aliivibrio_sp._A31_bc75__testmultiplegenomes.RAST.CDS.1015, Aliivibrio_sp._A31_bc75__testmultiplegenomes.RAST.CDS.1028, Aliivibrio_sp._A31_bc75__testmultiplegenomes.RAST.CDS.1012, Aliivibrio_sp._A31_bc75__testmultiplegenomes.RAST.CDS.1026, Aliivibrio_sp._A31_bc75__testmultiplegenomes.RAST.CDS.1025, Aliivibrio_sp._A31_bc75__testmultiplegenomes.RAST.CDS.2723, Aliivibrio_sp._A31_bc75__testmultiplegenomes.RAST.CDS.2721, Aliivibrio_sp._A31_bc75__testmultiplegenomes.RAST.CDS.2720